Phenylalanine, tyrosine and tryptophan biosynthesis in an organism or community that the file does not name
Subsystem of test (TRON-Bioinformatics/nf-core-test-datasets), a genome-scale metabolic model of an organism or community that the file does not name. It holds 8 reactions.
The model file names no subsystems; reactions are grouped by the subsystem or pathway that their identifiers have in BiGG, VMH, KEGG or MetaCyc, so a group may be only a fragment of its pathway.

- indol + L-Serine → H2O + L-Tryptophan in the cytosol. L-serine hydro-lyase (adding indole; L-tryptophan-forming) (EC 4.2.1.122, 4.2.1.20), no gene assigned.
- H2O + Phosphoenolpyruvate + D-Erythrose4-phosphate → Phosphate + DAHP in the cytosol. Phosphoenolpyruvate:D-erythrose-4-phosphate C-(1-carboxyvinyl)transferase (phosphate hydrolysing, 2-carboxy-2-oxoethyl-forming) (EC 2.5.1.54, 4.1.2.15), no gene assigned.
- DAHP → Phosphate + 5-Dehydroquinate in the cytosol. 2-Dehydro-3-deoxy-D-arabino-heptonate 7-phosphate phosphate-lyase (cyclyzing) (EC 4.2.3.4), no gene assigned.
- 5-Dehydroquinate → H2O + 3-Dehydroshikimate in the cytosol. 3-Dehydroquinate hydro-lyase (EC 4.2.1.10), no gene assigned.
- NAD + Shikimate ⇌ H+ + NADH + 3-Dehydroshikimate in the cytosol. shikimate:NAD+ 3-oxidoreductase (EC 1.1.1.-, 1.1.1.282), no gene assigned.
- ATP + Shikimate → H+ + ADP + 3-phosphoshikimate in the cytosol. ATP:shikimate 3-phosphotransferase (EC 2.7.1.71), no gene assigned.
- Phosphoenolpyruvate + 3-phosphoshikimate ⇌ Phosphate + 5-O--1-Carboxyvinyl-3-phosphoshikimate in the cytosol. Phosphoenolpyruvate:3-phosphoshikimate 5-O-(1-carboxyvinyl)-transferase (EC 2.5.1.19), no gene assigned.
- 5-O--1-Carboxyvinyl-3-phosphoshikimate → Chorismate + Phosphate in the cytosol. 5-O-(1-Carboxyvinyl)-3-phosphoshikimate phosphate-lyase (chorismate-forming) (EC 4.2.3.5), no gene assigned.